Sulfur metabolism in Salmonella enterica subsp enterica serovar Enteritidis str CDC 2010K 1559
Subsystem of AGORA2 Salmonella enterica subsp enterica serovar Enteritidis str CDC 2010K 1559, a genome-scale metabolic model of Salmonella enterica subsp enterica serovar Enteritidis str CDC 2010K 1559, version 2.01. It holds 6 reactions and 8 genes.

1. Adenosine phosphosulfate reductase (Menaquinol), EC 1.8.4.8
   Menaquinol 8 + Phosphoadenosine phosphosulfate → 2 H+ + Menaquinone 8 + adenosine 3,5-bismonophosphate(4-) + Sulfite  (cytosol)
   Genes: 886718.3.3397_12.peg

2. sulfite reductase (NADPH2), EC 1.8.1.2
   5 H+ + 3 NADPH + Sulfite → 3 H2O + Hydrogen sulfide + 3 NADP+  (cytosol)
   Genes: 886718.3.3398_14.peg or 886718.3.3399_15.peg

3. Thiosulfate Sulfurtransferase, EC 2.8.1.1
   hydrogen cyanide + thiosulfate(2-) ⇌ H+ + Sulfite + thiocyanate  (cytosol)
   Genes: SEEE1559_RS29905

4. Sulfate adenyltransferase, EC 2.7.7.4
   ATP + GTP + H2O + sulfate → 5-adenylyl sulfate(2-) + GDP + phosphate + Diphosphate  (cytosol)
   Genes: SEEE1559_RS40215 and SEEE1559_RS40210

5. AMP,sulfite:thioredoxin-disulfide oxidoreductase(adenosine-5-phosphosulfate-forming), EC 1.8.4.10
   H2O + Phosphoadenosine phosphosulfate + Reduced thioredoxin → AMP + 2 H+ + phosphate + Sulfite + Oxidized thioredoxin  (cytosol)
   Genes: unknown gene and SEEE1559_RS40270

6. Thioredoxin reductase (EC 1.8.1.9)
   H+ + NADPH + Oxidized thioredoxin ⇌ NADP+ + Reduced thioredoxin  (cytosol)
   Genes: SEEE1559_RS28045